One subsystem of Path2Models BMID000000140277, a genome-scale metabolic model of Streptomyces violaceusniger Tu 4113: 14 reactions and 37 genes.
The model assigns no subsystems; reactions are grouped by the KEGG pathway of their KEGG reaction, so a group may be only a fragment of its pathway. Arrows are two-way because the pipeline did not curate directions.

1. Acyl-[acyl-carrier-protein],hydrogen-donor:oxygen oxidoreductase, EC 1.14.19.2
   Oleoyl-[acyl-carrier protein] + 2 H2O + an oxidized electron acceptor <-> Octadecanoyl-[acyl-carrier protein] + AH2 + dioxygen  (intracellular)
   Genes: Strvi_7936 or Strvi_1163 or Strvi_3139

2. R07765, EC 1.3.1.93
   H(+) + NADH(2-) + (2E)-Octadecenoyl-[acp] <-> Octadecanoyl-[acyl-carrier protein] + NAD(+)  (intracellular)
   Genes: Strvi_6897

3. steroyl-CoA,hydrogen-donor:oxygen oxidoreductase, EC 1.14.19.1
   2 H(+) + 2 ferrocytochrome b5 + stearoyl-CoA(4-) + dioxygen <-> 2 ferricytochrome b5 + 2 H2O + oleoyl-CoA(4-)  (intracellular)
   Genes: Strvi_1163 or Strvi_3139 or Strvi_7936 or MetaCyc_GHK6_936_MONOMER or MetaCyc_GHK6_2933_MONOMER or MetaCyc_GHK6_4390_MONOMER or MetaCyc_GHK6_4490_MONOMER or MetaCyc_GHK6_7746_MONOMER

4. Oleoyl-CoA hydrolase, EC 3.1.2.-, 3.1.2.2, 3.1.2.20
   H2O + oleoyl-CoA(4-) <-> H(+) + CoA + oleate  (intracellular)
   Genes: Strvi_4118 or Strvi_6039 or Strvi_8091

5. R07764, EC 4.2.1.134
   H2O + (2E)-Octadecenoyl-[acp] <-> 3-Hydroxyoctadecanoyl-[acp]  (intracellular)
   Genes: Strvi_8187 or Strvi_8796 or Strvi_8797

6. R07763, EC 1.1.1.100
   H(+) + 3-Oxostearoyl-[acp] + NADPH <-> 3-Hydroxyoctadecanoyl-[acp] + NADP(+)  (intracellular)
   Genes: Strvi_3669 or Strvi_3830 or Strvi_4376 or Strvi_5259 or Strvi_5470 or Strvi_5581 or Strvi_6070 or Strvi_6898 or Strvi_6921 or Strvi_7391 or Strvi_8186 or Strvi_8795

7. R07759, EC 1.1.1.-, 1.1.1.211, 1.1.1.330
   H(+) + 3-oxooctadecanoyl-CoA(4-) + NADPH <-> 3-hydroxyoctadecanoyl-CoA(4-) + NADP(+)  (intracellular)
   Genes: Strvi_3669 or Strvi_3830 or Strvi_4376 or Strvi_5259 or Strvi_5470 or Strvi_5581 or Strvi_6070 or Strvi_6898 or Strvi_6921 or Strvi_7391 or Strvi_8186 or Strvi_8795

8. R07762, EC 2.3.1.179, 2.3.1.199, 2.3.1.41
   CO(2) + 3-Oxostearoyl-[acp] + holo-[acyl-carrier protein] <-> carboxyacetyl-[acyl-carrier protein] + palmitoyl-[acyl-carrier protein]  (intracellular)
   Genes: Strvi_0228 or Strvi_7544 or Strvi_8201 or Strvi_8803

9. R07950, EC 1.3.3.6
   FAD + (6Z,9Z,12Z,15Z,18Z)-Tetracosapentaenoyl-CoA <-> FADH2 + (2E,6Z,9Z,12Z,15Z,18Z)-Tetracosahexa-2,6,9,12,15,18-enoyl-CoA  (intracellular)
   Genes: Strvi_0232

10. R07951, EC 4.2.1.-
   H2O + (2E,6Z,9Z,12Z,15Z,18Z)-Tetracosahexa-2,6,9,12,15,18-enoyl-CoA <-> (6Z,9Z,12Z,15Z,18Z)-3-Hydroxytetracosapenta-6,9,12,15,18-enoyl-CoA  (intracellular)
   Genes: Strvi_2826

11. Stearoyl-CoA hydrolase, EC 3.1.2.2, 3.1.2.20
   H2O + stearoyl-CoA(4-) <-> H(+) + CoA + stearate  (intracellular)
   Genes: Strvi_4118 or Strvi_6039 or Strvi_8091

12. Palmitoyl-CoA hydrolase, EC 3.1.2.2, 3.1.2.22
   H2O + palmitoyl-CoA <-> H(+) + palmitate + CoA  (intracellular)
   Genes: Strvi_4118 or Strvi_6039 or Strvi_8091 or Strvi_2592 or Strvi_6736 or Strvi_7215 or Strvi_7852

13. R07934, EC 1.3.3.6
   FAD + (6Z,9Z,12Z,15Z,18Z,21Z)-Tetracosahexaenoyl-CoA <-> FADH2 + (2E,6Z,9Z,12Z,15Z,18Z,21Z)-Tetracosahepta-2,6,9,12,15,18,21-enoyl- CoA  (intracellular)
   Genes: Strvi_0232

14. R07935, EC 4.2.1.-, 4.2.1.74
   H2O + (2E,6Z,9Z,12Z,15Z,18Z,21Z)-Tetracosahepta-2,6,9,12,15,18,21-enoyl- CoA <-> (6Z,9Z,12Z,15Z,18Z,21Z)-3-Hydroxytetracosahexa-6,9,12,15,18,21- enoyl-CoA  (intracellular)
   Genes: Strvi_2826

Subsystem: Biosynthesis of unsaturated fatty acids